AGORA 1.03 Parabacteroides goldsteinii dnLKV18: Phenylalanine metabolism
Organism: Parabacteroides goldsteinii dnLKV18
12 reactions and 15 genes.

- D-Erythrose 4-phosphate + Water + Phosphoenolpyruvate → 2-Dehydro-3-deoxy-D-arabino-heptonate 7-phosphate + hydrogenphosphate in the cytosol. 3-deoxy-D-arabino-heptulosonate 7-phosphate synthetase (EC 2.5.1.54), encoded by unknown genes and g.31352.CDS.702.
- 2-Dehydro-3-deoxy-D-arabino-heptonate 7-phosphate → 3-Dehydroquinate + hydrogenphosphate in the cytosol. 3-dehydroquinate synthase (EC 4.2.3.4), encoded by g.31352.CDS.3957.
- 3-Dehydroquinate → 3-Dehydroshikimate + Water in the cytosol. 3-dehydroquinate dehydratase, irreversible (EC 4.2.1.10), encoded by g.31352.CDS.4044.
- 3-Dehydroshikimate + proton + Nicotinamide adenine dinucleotide phosphate - reduced ⇌ Nicotinamide adenine dinucleotide phosphate + Shikimate in the cytosol. shikimate dehydrogenase (EC 1.1.1.25, 1.1.1.282), encoded by g.31352.CDS.5351.
- ATP + Shikimate → ADP + proton + Shikimate 5-phosphate in the cytosol. shikimate kinase (EC 2.7.1.71), encoded by 1235789.3.peg.3496.
- Phosphoenolpyruvate + Shikimate 5-phosphate ⇌ 5-O-(1-Carboxyvinyl)-3-phosphoshikimate + hydrogenphosphate in the cytosol. 3-phosphoshikimate 1-carboxyvinyltransferase (EC 2.5.1.19), encoded by 1235789.3.peg.4057.
- 5-O-(1-Carboxyvinyl)-3-phosphoshikimate → chorismate + hydrogenphosphate in the cytosol. chorismate synthase (EC 4.2.3.5), encoded by 1235789.3.peg.2660.
- chorismate → Prephenate in the cytosol. chorismate mutase (EC 5.4.99.5), encoded by 1235789.3.peg.58.
- L-Arogenate + Oxaloacetate ⇌ L-aspartate(1-) + Prephenate in the cytosol. L-arogenate:2-oxoglutarate aminotransferase, encoded by 1235789.3.peg.1235 or 1235789.3.peg.3285 or 1235789.3.peg.5419 or 1235789.3.peg.59 or 1235789.3.peg.716.
- proton + Prephenate → carbon dioxide + Water + keto-phenylpyruvate in the cytosol. prephenate dehydratase (EC 4.2.1.51, 4.2.1.91), encoded by 1235789.3.peg.60.
- 2-Oxoglutarate + L-phenylalanine ⇌ L-glutamate(1-) + keto-phenylpyruvate in the cytosol. Phenylalanine Transaminase (EC 2.6.1.1, 2.6.1.5, 2.6.1.57), encoded by 1235789.3.peg.716.
- 4-Hydroxy-2-oxopentanoate → acetaldehyde + pyruvate in the cytosol. 4-hydroxy-2-oxopentanoate aldolase (EC 4.1.2, 4.1.2.n4, 4.1.3.39), encoded by g.31352.CDS.310 or g.31352.CDS.310.

Genes: 1235789.3.peg.58, 1235789.3.peg.2660, g.31352.CDS.702, g.31352.CDS.3957, g.31352.CDS.4044, g.31352.CDS.310, 1235789.3.peg.1235, 1235789.3.peg.3285, 1235789.3.peg.5419, 1235789.3.peg.59, 1235789.3.peg.716, 1235789.3.peg.60, 1235789.3.peg.4057, g.31352.CDS.5351, 1235789.3.peg.3496